One subsystem of AGORA2 Sarcina nov ERR1022285, a genome-scale metabolic model of Sarcina nov ERR1022285, version 2.01: 3 reactions and 3 genes.

1. acyl-CoA dehydrogenase (butanoyl-CoA), EC 1.3.8.1
   crotonoyl-CoA(4-) + H+ + NADH <=> Butanoyl-CoA + NAD+  (cytosol)
   Genes: ERR1022285.contigs.RAST.CDS.1342

2. Butyrate kinase, reversible, EC 2.7.2.7
   ATP + Butyrate <=> ADP + Butanoyl phosphate  (cytosol)
   Genes: ERR1022285.contigs.RAST.CDS.424

3. acetoacetyl-CoA reductase, EC 1.1.1.36
   Acetoacetyl-CoA + H+ + NADPH <=> (S)-3-hydroxybutanoyl-CoA(4-) + NADP+  (cytosol)
   Genes: ERR1022285.contigs.RAST.CDS.1339

Subsystem: Butanoate metabolism